Ascorbate and aldarate metabolism in Pasteurella multocida
Subsystem of 747.973 (emmamglass/Bacterial_Pathogens_GENRE_Database), a genome-scale metabolic model of Pasteurella multocida. It holds 3 reactions and 4 genes.
The model file names no subsystems; reactions are grouped by the subsystem or pathway that their identifiers have in BiGG, VMH, KEGG or MetaCyc, so a group may be only a fragment of its pathway.

reaction | equation | compartment | EC | gene rule | PMID
L-Gulono-1,4-lactone lactonohydrolase | L-Gulonolactone + H2O <-> Gulonate + H+ | cytosol | 3.1.1.17, 3.1.1.25 | pdag:4362423_01633 | -
rxn07486 | L-Ascorbate + Protein N-pros-phosphohistidine <-> L-Ascorbate 6-phosphate + Protein histidine | cytosol | 2.7.1.69 | pdag:4362423_00125 or pdag:4362423_00126 | -
L-ascorbate 6-phosphate lactonase | H2O + L-Ascorbate 6-phosphate <-> 3-keto-L-gulonate-6-phosphate | cytosol | 3.1.1.- | pdag:4362423_00124 | -

Genes: pdag:4362423_01633, pdag:4362423_00125, pdag:4362423_00126, pdag:4362423_00124